pentose phosphate pathway (non-oxidative branch) in an organism or community that the file does not name
Subsystem of BPE_RA7 (Devlin-Moyer/macaw), a genome-scale metabolic model of an organism or community that the file does not name. It holds 5 reactions and 4 genes.

1. transaldolase, EC 2.2.1.2
   Sedoheptulose7-phosphate + D-glyceraldehyde 3-phosphate <-> D-erythrose 4-phosphate + beta-D-fructofuranose 6-phosphate  (system)
   Genes: BP1451

2. transketolase;D-fructose 6-phosphate:D-glyceraldehyde-3-phosphate glycolaldehydetransferase, EC 2.2.1.1
   D-erythrose 4-phosphate + D-xylulose 5-phosphate <-> beta-D-fructofuranose 6-phosphate + D-glyceraldehyde 3-phosphate  (system)
   Genes: BP0999

3. sedoheptulose-7-phosphate:D-glyceraldehyde-3-phosphate glycoaldehyde transferase;transketolase, EC 2.2.1.1
   Sedoheptulose7-phosphate + D-glyceraldehyde 3-phosphate <-> ribose-5-phosphate + D-xylulose 5-phosphate  (system)
   Genes: BP0999

4. ribose-5-phosphate isomerase A;ribose 5-phosphate isomerase, EC 5.3.1.6
   ribose-5-phosphate <-> D-ribulose 5-phosphate  (system)
   Genes: BP2339

5. ribulose phosphate 3-epimerase;ribulose-phosphate 3-epimerase;pentose-5-phosphate 3-epimerase, EC 5.1.3.1
   D-ribulose 5-phosphate <-> D-xylulose 5-phosphate  (system)
   Genes: BP3266